Selenoamino acid metabolism in an organism or community that the file does not name
Subsystem of SRR9220567.asm1 (Gibbons-Lab/2021_microbiome_course_data), a genome-scale metabolic model of an organism or community that the file does not name. It holds 4 reactions and 6 genes.
The model file names no subsystems; reactions are grouped by the subsystem or pathway that their identifiers have in BiGG, VMH, KEGG or MetaCyc, so a group may be only a fragment of its pathway.

- ATP + H+ + Selenate → Adenylylselenate + Diphosphate in the cytosol. Selenate adenylyltransferase (EC 2.7.7.4), encoded by k141_219_8 or (k141_219_6 and k141_219_7). MetaNetX MNXR104310.
- Adenylylselenate + ATP → 3'-Phosphoadenylylselenate + ADP + H+ in the cytosol. Adenylyl-selenate kinase (EC 2.7.1.25), encoded by k141_219_8 or (k141_219_6 and k141_219_7). MetaNetX MNXR95491.
- O-Acetyl-L-serine + Selenide → Acetate + Selenocysteine in the cytosol. O3-Acetyl-L-serine acetate-lyase (adding hydrogen sulfide), cytosol (EC 2.5.1.47), encoded by k141_117_4 or k141_55_4. KEGG R03601; MetaNetX MNXR95414.
- NADPH + Selenocysteine → L-Alanine + NADP+ + Selenide in the cytosol. Selenocysteine lyase (nadph), encoded by k141_283_9. MetaNetX MNXR104313.

Genes: k141_117_4, k141_55_4, k141_219_8, k141_219_6, k141_219_7, k141_283_9